# Cardiolipin Biosynthesis CL(10:0/i-12:0/i-17:0/i-24:0) (SMP0180569)

Organism: Homo sapiens
Category: Metabolic

## Summary
Cardiolipin (CL) is an important component of the inner mitochondrial membrane where it constitutes about 20% of the total lipid composition. It is essential for the optimal function of numerous enzymes that are involved in mitochondrial energy metabolism (Wikipedia). Cardiolipin biosynthesis occurs mainly in the mitochondria, but there also exists an alternative synthesis route for CDP-diacylglycerol that takes place in the endoplasmic reticulum. This second route may supplement this pathway. All membrane-localized enzymes are coloured dark green in the image. First, dihydroxyacetone phosphate (or glycerone phosphate) from glycolysis is used by the cytosolic enzyme glycerol-3-phosphate dehydrogenase [NAD(+)] to synthesize sn-glycerol 3-phosphate. Second, the mitochondrial outer membrane enzyme glycerol-3-phosphate acyltransferase esterifies an acyl-group to the sn-1 position of sn-glycerol 3-phosphate to form 1-acyl-sn-glycerol 3-phosphate (lysophosphatidic acid or LPA). Third, the enzyme 1-acyl-sn-glycerol-3-phosphate acyltransferase converts LPA into phosphatidic acid (PA or 1,2-diacyl-sn-glycerol 3-phosphate) by esterifying an acyl-group to the sn-2 position of the glycerol backbone. PA is then transferred to the inner mitochondrial membrane to continue cardiolipin synthesis. Fourth, magnesium-dependent phosphatidate cytidylyltransferase catalyzes the conversion of PA into CDP-diacylglycerol. Fifth, CDP-diacylglycerol--glycerol-3-phosphate 3-phosphatidyltransferase synthesizes phosphatidylglycerophosphate (PGP). Sixth, phosphatidylglycerophosphatase and protein-tyrosine phosphatase dephosphorylates PGP to form phosphatidylglycerol (PG). Last, cardiolipin synthase catalyzes the synthesis of cardiolipin by transferring a phosphatidyl group from a second CDP-diacylglycerol to PG. It requires a divalent metal cation cofactor.

## Proteins
Glycerol-3-phosphate dehydrogenase [NAD(+)], cytoplasmic (GPD1, P21695); 1-Acyl-sn-glycerol-3-phosphate acyltransferase epsilon (AGPAT5, Q9NUQ2); Phosphatidate cytidylyltransferase 2 (CDS2, O95674); CDP-diacylglycerol--glycerol-3-phosphate 3-phosphatidyltransferase, mitochondrial (PGS1, Q32NB8); Phosphatidylglycerophosphatase and protein-tyrosine phosphatase 1 (PTPMT1, Q8WUK0); Cardiolipin synthase (CRLS1, Q9UJA2); Glycerol-3-phosphate acyltransferase

## Genes in the diagram
GPAM

## Metabolites
CDP-DG(i-17:0/i-24:0); Coenzyme A; Cytidine monophosphate; Cytidine triphosphate; Decanoyl-CoA; Dihydroxyacetone phosphate; Glycerol 3-phosphate; Hydrogen Ion; Isododecanoyl-CoA; LysoPA(10:0/0:0); NAD; NADH; PA(10:0/i-12:0); PG(16:0/16:0); Phosphate; Pyrophosphate; Water

## Reactions among these elements
1. Dihydroxyacetone phosphate + NADH => Glycerol 3-phosphate + NAD; enzyme: Glycerol-3-phosphate dehydrogenase [NAD(+)], cytoplasmic (GPD1)
2. Decanoyl-CoA + Glycerol 3-phosphate => Coenzyme A + LysoPA(10:0/0:0); enzyme: Glycerol-3-phosphate acyltransferase (GPAM), glycerol-3-phosphate acyltransferase
3. LysoPA(10:0/0:0) + Isododecanoyl-CoA => Coenzyme A + PA(10:0/i-12:0); enzyme: 1-Acyl-sn-glycerol-3-phosphate acyltransferase epsilon

## References
PMID 16678169, PMID 21173190, PMID 22409430, PMID 18238778, PMID 24549054, PMID 7772607, PMID 14702039, PMID 17974005